Thiamine metabolism in Tropheryma whipplei (strain Twist)
Subsystem of Path2Models BMID000000140328, a genome-scale metabolic model of Tropheryma whipplei (strain Twist). It holds 2 reactions and 2 genes.
The model assigns no subsystems; reactions are grouped by the KEGG pathway of their KEGG reaction, so a group may be only a fragment of its pathway. Arrows are two-way because the pipeline did not curate directions.

1. L-cysteine:[ThiI] sulfurtransferase, EC 2.8.1.7
   L-cysteine zwitterion + [Enzyme]-cysteine <=> L-alanine zwitterion + [Enzyme]-S-sulfanylcysteine  (intracellular)
   Genes: TWT416
   KEGG R07460

2. 1-Deoxy-D-xylulose-5-phosphate pyruvate-lyase (carboxylating), EC 2.2.1.7
   H(+) + pyruvate + D-glyceraldehyde 3-phosphate <=> CO(2) + 1-deoxy-D-xylulose 5-phosphate(2-)  (intracellular)
   Genes: TWT484
   KEGG R05636